Phenylalanine metabolism in Staphylococcus hominis
Subsystem of 1290.0 (lanl/friendlyNets), a genome-scale metabolic model of Staphylococcus hominis. It holds 4 reactions and 6 genes.
The model file names no subsystems; reactions are grouped by the subsystem or pathway that their identifiers have in BiGG, VMH, KEGG or MetaCyc, so a group may be only a fragment of its pathway.

- 2-Phenylacetamide + H2O + H+ <=> NH3 + PACT in the cytosol. 2-phenylacetamide amidohydrolase (EC 3.5.1.4), encoded by QKW66818.1.
- NAD + CoA + Acetaldehyde <=> NADH + Acetyl-CoA + H+ in the cytosol. acetaldehyde:NAD+ oxidoreductase (CoA-acetylating) (EC 1.2.1.10), encoded by QKW68154.1.
- (3S)-3-Hydroxyadipyl-CoA + NAD + 4 H+ <=> 3-Oxoadipyl-CoA + NADH in the cytosol. (S)-3-hydroxyacyl-CoA:NAD+ oxidoreductase (EC 1.1.1.157, 1.1.1.35), encoded by QKW66559.1.
- 2-Oxoglutarate + L-Phenylalanine <=> L-Glutamate + Phenylpyruvate in the cytosol. L-Phenylalanine:2-oxoglutarate aminotransferase (EC 2.6.1.1, 2.6.1.5, 2.6.1.57), encoded by QKW66825.1 or QKW68203.1 or QKW67795.1.

Genes: QKW66818.1, QKW68154.1, QKW66559.1, QKW66825.1, QKW68203.1, QKW67795.1